699186.6 (emmamglass/PATHGENN): Methane metabolism
Organism: Enterococcus faecalis R712
8 reactions and 11 genes.
The model file names no subsystems; reactions are grouped by the subsystem or pathway that their identifiers have in BiGG, VMH, KEGG or MetaCyc, so a group may be only a fragment of its pathway.
Identifiers like efa:EF2550 are KEGG genes, often of other species, which seem to stand in for this genome's matching genes.

1. 5,10-methylenetetrahydromethanopterin:glycine hydroxymethyltransferase (rxn15964_c), EC 2.1.2.-, 2.1.2.1
   H4MPT + L-Serine <-> 5,10-Methylenetetrahydromethanopterin + H2O + Glycine  (cytosol)
   Genes: efa:EF2550 or aji:C0Z10_10315

2. Fructose-Bisphosphate Aldolase, Putative (rxn31335_c), EC 4.1.2.13
   Glycerone-phosphate + Glyceraldehyde3-phosphate <-> D-fructose-1,6-bisphosphate  (cytosol)
   Genes: efa:EF1167

3. Phosphofructokinase (rxn34257_c), EC 2.7.1.11
   ATP + D-fructose-6-phosphate <-> ADP + H+ + D-fructose-1,6-bisphosphate  (cytosol)
   Genes: efa:EF1045

4. Fructose-1,6-Bisphosphatase, Putative / D-Fructose-1,6-Bisphosphate 1-Phosphohydrolase, Putative / Fbpase, Putative (rxn31218_c), EC 3.1.3.11
   H2O + D-fructose-1,6-bisphosphate <-> Phosphate + D-fructose-6-phosphate  (cytosol)
   Genes: efl:EF62_1883

5. D-Arabino-Hex-3-Ulose-6-Phosphate Isomerase (rxn03644_c), EC 5.3.1.27
   D-arabino-6-Phospho-hex-3-ulose <-> D-fructose-6-phosphate  (cytosol)
   Genes: koy:J415_13235 or ecl:EcolC_1650 or clap:NCTC11466_04027

6. (2S)-Lactyl-2-Diphospho-5'-Guanosine:7,8-Didemethyl-8-Hydroxy-5-Deazariboflavin Lactylphosphotransferase (rxn16235_c), EC 2.7.8.28
   7,8-didemethyl-8-hydroxy-5-deazariboflavin + lactyl-(2)-diphospho-(5')-guanosine -> 10-[(2S,3S,4R)-5-{[(1S)-1-carboxylatoethyl phosphonato]oxy}-2,3,4-trihydroxypentyl]-8-hydroxy- 2,4-dioxo-2H,3H,4H,10H-pyrimido[4,5-b]quinolin-3-ide + H+ + GMP  (cytosol)
   Genes: gah:GAH_01892

7. S-FORMYLGLUTATHIONE-HYDROLASE-RXN (rxn38706_c), EC 3.1.2.12
   S-Formylglutathione + H2O <-> GSH + Formate + H+  (cytosol)
   Genes: pgi:PG_0425

8. rxn07849 (rxn07849_c), EC 1.2.99.5
   Formylmethanofuran + H2O <-> Methanofuran + Formate  (cytosol)
   Genes: dba:Dbac_1566

Genes: efa:EF2550, aji:C0Z10_10315, efa:EF1167, koy:J415_13235, ecl:EcolC_1650, clap:NCTC11466_04027, gah:GAH_01892, pgi:PG_0425, efa:EF1045, efl:EF62_1883, dba:Dbac_1566